One subsystem of Caulobacter crescentus CB15 SEED model (ModelSEED/ProjectNotebooks), a genome-scale metabolic model of Caulobacter vibrioides CB15: 8 reactions and 7 genes.

1. L-aspartate oxidase, EC 1.4.3.16
   O2 + L-Aspartate => H2O2 + H+ + Iminoaspartate  (cytosol)
   Genes: peg.2887

2. quinolinate synthase, EC 2.5.1.72
   Glycerone-phosphate + Iminoaspartate => 2 H2O + Phosphate + H+ + Quinolinate  (cytosol)
   Genes: peg.2886

3. Nicotinate-nucleotide:pyrophosphate phosphoribosyltransferase, EC 2.4.2.19
   2 H+ + PRPP + Quinolinate => CO2 + PPi + Nicotinate ribonucleotide  (cytosol)
   Genes: peg.2889

4. ATP:nicotinamide-nucleotide adenylyltransferase, EC 2.7.7.1
   ATP + Nicotinate ribonucleotide <=> PPi + Deamido-NAD  (cytosol)
   Genes: peg.3405

5. Deamino-NAD+:ammonia ligase (AMP-forming), EC 6.3.1.5
   ATP + NH3 + Deamido-NAD => NAD + PPi + AMP  (cytosol)
   Genes: peg.3593

6. Deamido-NAD+:L-glutamine amido-ligase (AMP-forming), EC 6.3.5.1
   H2O + ATP + L-Glutamine + Deamido-NAD => NAD + PPi + AMP + L-Glutamate  (cytosol)
   Genes: peg.3593

7. ATP:NAD+ 2'-phosphotransferase, EC 2.7.1.23
   ATP + NAD <=> NADP + ADP  (cytosol)
   Genes: peg.1215

8. L-tryptophan:oxygen 2,3-oxidoreductase (decyclizing), EC 1.13.11.11
   O2 + L-Tryptophan => N-Formylkynurenine  (cytosol)
   Genes: peg.2862

Genes: peg.2886, peg.2889, peg.3593, peg.2887, peg.1215, peg.3405, peg.2862

Subsystem: NAD and NADP cofactor biosynthesis global